Propanoate metabolism in Limosilactobacillus reuteri
Subsystem of Lactobacillus reuteri strain 105c (Tjmoutinho/Lactobacillus), a genome-scale metabolic model of Limosilactobacillus reuteri. It holds 8 reactions and 10 genes.
The model file names no subsystems; reactions are grouped by the subsystem or pathway that their identifiers have in BiGG, VMH, KEGG or MetaCyc, so a group may be only a fragment of its pathway.

1. (S)-2-Methyl-3-oxopropanoyl-CoA:pyruvate carboxyltransferase, EC 2.1.3.1
   Pyruvate + D-methylmalonyl-CoA <-> Oxaloacetate + Propionyl-CoA  (cytosol)
   Genes: 1598_._342_._peg_._638

2. Malonyl-CoA:pyruvate carboxytransferase, EC 2.1.3.1
   Pyruvate + Malonyl-CoA <-> Acetyl-CoA + Oxaloacetate  (cytosol)
   Genes: 1598_._342_._peg_._638

3. propanoyl-CoA:phosphate propanoyltransferase, EC 2.3.1.-, 2.3.1.222, 2.3.1.8
   Phosphate + Propionyl-CoA <-> CoA + Propionyl phosphate  (cytosol)
   Genes: 1598_._342_._peg_._287

4. ATP:propanoate phosphotransferase, EC 2.7.2.1, 2.7.2.15
   ATP + Propionate <-> ADP + Propionyl phosphate  (cytosol)
   Genes: 1598_._342_._peg_._122

5. 3-oxopropanoate:NADP+ oxidoreductase (CoA-malonylating), EC 1.2.1.-, 1.2.1.18, 1.2.1.75
   NADP + CoA + 3-Oxopropanoate <-> NADPH + H+ + Malonyl-CoA  (cytosol)
   Genes: 1598_._342_._peg_._2006

6. Propane-1,3-diol:NAD+ 1-oxidoreductase, EC 1.1.1.1, 1.1.1.202
   NADH + H+ + Propanal <-> NAD + Optal  (cytosol)
   Genes: 1598_._342_._peg_._1790

7. 2-Hydroxybutyrate:NAD+ oxidoreductase, EC 1.1.1.27
   NAD + 2-Hydroxybutyrate <-> NADH + H+ + 2-Oxobutyrate  (cytosol)
   Genes: 1598_._342_._peg_._1135 or 1598_._342_._peg_._1380 or 1598_._342_._peg_._2085 or 1598_._342_._peg_._380 or 1598_._342_._peg_._473

8. propanoyl-CoA:formate C-propanoyltransferase, EC 2.3.1.-, 2.3.1.54
   CoA + 2-Oxobutyrate -> Formate + Propionyl-CoA  (cytosol)

Genes: 1598_._342_._peg_._638, 1598_._342_._peg_._2006, 1598_._342_._peg_._287, 1598_._342_._peg_._122, 1598_._342_._peg_._1790, 1598_._342_._peg_._1135, 1598_._342_._peg_._1380, 1598_._342_._peg_._2085, 1598_._342_._peg_._380, 1598_._342_._peg_._473